KBase model GCF_000305935.1: Starch and sucrose metabolism
Organism: Thermacetogenium phaeum DSM 12270
3 reactions and 1 gene.
The model file names no subsystems; reactions are grouped by the subsystem or pathway that their identifiers have in BiGG, VMH, KEGG or MetaCyc, so a group may be only a fragment of its pathway.

1. Amylomaltase (maltotriose) (rxn08126_c0), EC 2.4.1.25, 2.4.1.8, 3.2.1.20
   Maltose + Amylotriose <=> D-Glucose + Maltotetraose  (cytosol)
   Genes: TPH_RS13120

2. Amylomaltase (maltotetraose) (rxn08127_c0), EC 2.4.1.25, 2.4.1.8, 3.2.1.20
   Maltose + Maltotetraose <=> D-Glucose + Maltopentaose  (cytosol)
   Genes: TPH_RS13120

3. Amylomaltase (maltopentaose) (rxn08128_c0), EC 2.4.1.25, 2.4.1.8, 3.2.1.20
   Maltose + Maltopentaose <=> D-Glucose + Maltohexaose  (cytosol)
   Genes: TPH_RS13120